Methane metabolism in an organism or community that the file does not name
Subsystem of bin9.mdl (vicru93/Community-scale-metabolic-modelling-in-AD), a genome-scale metabolic model of an organism or community that the file does not name. It holds 3 reactions and 8 genes.
The model file names no subsystems; reactions are grouped by the subsystem or pathway that their identifiers have in BiGG, VMH, KEGG or MetaCyc, so a group may be only a fragment of its pathway.

reaction | equation | compartment | EC | gene rule | PMID
ATP:D-fructose-6-phosphate 1-phosphotransferase | ATP + D-fructose-6-phosphate => ADP + H+ + D-fructose-1,6-bisphosphate | cytosol | 2.7.1.11 | bin9_IDBA_re-assembly_contigs.fa_assembly.RAST.CDS.273 and bin9_IDBA_re-assembly_contigs.fa_assembly.RAST.CDS.273_mRNA | -
D-fructose-1,6-bisphosphate D-glyceraldehyde-3-phosphate-lyase (glycerone-phosphate-forming) | D-fructose-1,6-bisphosphate <=> Glycerone-phosphate + Glyceraldehyde3-phosphate | cytosol | 4.1.2.13 | bin9_IDBA_re-assembly_contigs.fa_assembly.RAST.CDS.2023 and bin9_IDBA_re-assembly_contigs.fa_assembly.RAST.CDS.222_mRNA and bin9_IDBA_re-assembly_contigs.fa_assembly.RAST.CDS.743_mRNA and bin9_IDBA_re-assembly_contigs.fa_assembly.RAST.CDS.2023_mRNA and bin9_IDBA_re-assembly_contigs.fa_assembly.RAST.CDS.743 and bin9_IDBA_re-assembly_contigs.fa_assembly.RAST.CDS.222 | -
S-(hydroxymethyl)glutathione synthase | GSH + Formaldehyde <=> S-(Hydroxymethyl)glutathione | cytosol | 4.4.1.22 | - | -

Genes: bin9_IDBA_re-assembly_contigs.fa_assembly.RAST.CDS.273, bin9_IDBA_re-assembly_contigs.fa_assembly.RAST.CDS.273_mRNA, bin9_IDBA_re-assembly_contigs.fa_assembly.RAST.CDS.2023, bin9_IDBA_re-assembly_contigs.fa_assembly.RAST.CDS.222_mRNA, bin9_IDBA_re-assembly_contigs.fa_assembly.RAST.CDS.743_mRNA, bin9_IDBA_re-assembly_contigs.fa_assembly.RAST.CDS.2023_mRNA, bin9_IDBA_re-assembly_contigs.fa_assembly.RAST.CDS.743, bin9_IDBA_re-assembly_contigs.fa_assembly.RAST.CDS.222